One subsystem of Phenylobacterium-zucineum (paromita98/RECONSTRUCTION-OF-GENOME-SCALE-METABOLIC-MODEL), a genome-scale metabolic model of Phenylobacterium zucineum: 13 reactions and 5 genes.

1. glutathione gamma-glutamylaminopeptidase, EC 3.4.19.13
   H2O + GSH -> L-Glutamate + Cys-Gly  (cytosol)
   Genes: NC_011144_1_550067_548661

2. L-alanyl-gamma-L-glutamate peptidase, EC 3.4.13.18
   H2O + L-alanine-L-glutamate <-> L-Glutamate + L-Alanine  (cytosol)
   Genes: NC_011144_1_1911308_1909965

3. L-cysteinylglycine dipeptidase, EC 3.4.11.1, 3.4.1.1
   H2O + Cys-Gly -> Glycine + L-Cysteine  (cytosol)
   Genes: NC_011144_1_1911290_1909959 or NC_011144_1_363064_364323 or NC_011144_1_550709_551833

4. Nalpha-(beta-alanyl)-L-histidine hydrolase, EC 3.4.13.18
   H2O + Carnosine <-> beta-Alanine + L-Histidine  (cytosol)
   Genes: NC_011144_1_1911308_1909965

5. alpha-Aminobutyryl histidine hydrolase, EC 3.4.13.18
   H2O + Homocarnosine <-> L-Histidine + GABA  (cytosol)
   Genes: NC_011144_1_1911308_1909965

6. aminopeptidase, EC 3.4.13.18
   H2O + ala-L-asp-L -> L-Alanine + L-Aspartate  (cytosol)
   Genes: NC_011144_1_1911308_1909965

7. aminopeptidase, EC 3.4.13.18
   H2O + Gly-Met -> L-Methionine + Glycine  (cytosol)
   Genes: NC_011144_1_1911308_1909965

8. aminopeptidase, EC 3.4.13.18
   H2O + gly-asp-L -> L-Aspartate + Glycine  (cytosol)
   Genes: NC_011144_1_1911308_1909965

9. aminopeptidase, EC 3.4.13.18
   H2O + Ala-Gln -> L-Glutamine + L-Alanine  (cytosol)
   Genes: NC_011144_1_1911308_1909965

10. aminopeptidase, EC 3.4.13.18
   H2O + L-alanylglycine -> L-Alanine + Glycine  (cytosol)
   Genes: NC_011144_1_1911308_1909965

11. aminopeptidase, EC 3.4.13.18
   H2O + Ala-His -> L-Alanine + L-Histidine  (cytosol)
   Genes: NC_011144_1_1911308_1909965

12. aminopeptidase, EC 3.4.13.18
   H2O + Ala-Leu -> L-Alanine + L-Leucine  (cytosol)
   Genes: NC_011144_1_1911308_1909965

13. aminopeptidase, EC 3.4.13.18
   H2O + Gly-Gln -> L-Glutamine + Glycine  (cytosol)
   Genes: NC_011144_1_1911308_1909965

Subsystem: glutathione degradation (DUG pathway-yeast)